AGORA2 Escherichia coli KTE201: Citric acid cycle
Organism: Escherichia coli KTE201
26 reactions and 47 genes.

reaction | equation | compartment | EC | gene rule | PMID
aconitase (half-reaction A, Citrate hydro-lyase) | Citrate <-> cis-Aconitate + H2O | cytosol | 4.2.1.3 | A15C_RS20585 or ((WP_001537698.1 or A15C_RS06580) and A15C_RS06580) | -
aconitase (half-reaction B, Isocitrate hydro-lyase) | cis-Aconitate + H2O <-> Isocitrate | cytosol | 4.2.1.3 | A15C_RS20585 or (A15C_RS06580 and (WP_001537698.1 or A15C_RS06580)) | -
isocitrate dehydrogenase NAD irreversible | Isocitrate + NAD+ -> 2-Oxoglutarate + CO2 + NADH | cytosol | - | - | -
2-oxoglutarate dehydrogenase | 2-Oxoglutarate + H+ + Thiamine diphosphate -> 3-Carboxy-1-hydroxypropyl-ThPP + CO2 | cytosol | 1.2.4.2 | 1181747.3.1467_11.peg or 1181747.3.1468_12.peg or 1181747.3.722_13.peg or 1181747.3.96_11.peg or 1181747.3.97_12.peg or 1181747.3.98_13.peg | -
3-Carboxy-1-hydroxypropyl-ThPP:lipoamide | 3-Carboxy-1-hydroxypropyl-ThPP + lipoamide <-> S-Succinyldihydrolipoamide + Thiamine diphosphate | cytosol | 1.2.4.2 | 1181747.3.1467_11.peg or 1181747.3.1468_12.peg or 1181747.3.722_13.peg or 1181747.3.96_11.peg or 1181747.3.97_12.peg or 1181747.3.98_13.peg | -
Isocitrate Dehydrogenase (NADP) | Isocitrate + NADP+ -> 2-Oxoglutarate + CO2 + NADPH | cytosol | 1.1.1.42 | 1181747.3.1994_7.peg or 1181747.3.2061_7.peg | -
Isocitrate lyase | Isocitrate -> glyoxylate + Succinate | cytosol | 4.1.3.1 | 1181747.3.40_41.peg | -
succinate dehydrogenase | FAD + Succinate -> FADH2 + Fumarate | cytosol | - | - | -
fumarate reductase | Fumarate + Menaquinol 8 -> Menaquinone 8 + Succinate | cytosol | 1.3.99.1 | 1181747.3.228_26.peg or 1181747.3.229_24.peg | -
Malate dehydrogenase (menaquinone 8 as acceptor) | L-malate + Menaquinone 8 -> Menaquinol 8 + Oxaloacetate | cytosol | 1.1.5.4 | 1181747.3.3256_40.peg | -
Malate Dehydrogenase | L-malate + NAD+ <-> H+ + NADH + Oxaloacetate | cytosol | 1.1.1.299, 1.1.1.37 | 1181747.3.102_38.peg or 1181747.3.1539_38.peg or 1181747.3.4140_38.peg or 1181747.3.4362_38.peg | -
ITP oxaloacetate carboxy lyase adding ITP phosphoenolpyruvate forming, irreversible | ITP(3-) + Oxaloacetate -> CO2 + IDP(3-) + Phosphoenolpyruvate | cytosol | - | A15C_RS14525 | -
Oxaloacetate synthase, reversible | Citrate + CoA + H+ <-> Acetyl-CoA + H2O + Oxaloacetate | cytosol | 2.3.3.1, 2.3.3.3, 4.1.3.7 | 1181747.3.1460.peg | -
phosphoenolpyruvate carboxykinase | ATP + Oxaloacetate -> ADP + CO2 + Phosphoenolpyruvate | cytosol | 4.1.1.49 | A15C_RS15740 | -
succinate dehydrogenase (irreversible) (menaquinone8) | Menaquinone 8 + Succinate -> Fumarate + Menaquinol 8 | cytosol | - | 1181747.3.1462_29.peg or 1181747.3.1463_33.peg | -
fumarate reductase | 2-Demethylmenaquinol 8 + Fumarate -> 2-Demethylmenaquinone 8 + Succinate | cytosol | 1.3.99.1 | 1181747.3.228_26.peg or 1181747.3.229_24.peg | -
succinate dehydrogenase (irreversible) | Ubiquinone-8 + Succinate -> Fumarate + Ubiquinol-8 | cytosol | 1.3.5.2 | 1181747.3.1462_29.peg or 1181747.3.1463_33.peg | -
fumarate reductase | Fumarate + Ubiquinol-8 -> Ubiquinone-8 + Succinate | cytosol | 1.3.99.1 | - | -
succinyl-CoA synthetase (ADP-forming) | ATP + CoA + Succinate <-> ADP + phosphate + Succinyl-CoA | cytosol | 6.2.1.5 | 1181747.3.100_20.peg or 1181747.3.1469_21.peg or 1181747.3.1470_20.peg or 1181747.3.99_21.peg | -
succinyl-CoA:enzyme N6-(dihydrolipoyl)lysine S-succinyltransferase, irreversible | dihydrolipoamide + Succinyl-CoA -> S-Succinyldihydrolipoamide + CoA | cytosol | - | 1181747.3.1467_11.peg or 1181747.3.1468_12.peg or 1181747.3.722_13.peg or 1181747.3.96_11.peg or 1181747.3.97_12.peg or 1181747.3.98_13.peg | -
Fumarase | Fumarate + H2O <-> L-malate | cytosol | 4.2.1.2 | 1181747.3.195_34.peg or 1181747.3.214_36.peg or 1181747.3.2544_36.peg or 1181747.3.2545_34.peg | -
(S)-Malate:FAD oxidoreductase, irreversible | FAD + L-malate -> FADH2 + Oxaloacetate | cytosol | - | WP_001537807.1 or A15C_RS01690 | -
Malate dehydrogenase (ubiquinone 8 as acceptor) | L-malate + Ubiquinone-8 -> Oxaloacetate + Ubiquinol-8 | cytosol | 1.1.5.4 | 1181747.3.3256_40.peg | -
malic enzyme (NAD) | L-malate + NAD+ -> CO2 + NADH + Pyruvate | cytosol | 1.1.1.38 | WP_000433460.1 or A15C_RS05860 | -
Citrate Lyase | Citrate -> Acetate + Oxaloacetate | cytosol | 4.1.3.6 | A15C_RS10445 or A15C_RS10450 or A15C_RS10440 | -
succinate dehyrdogenase | FADH2 + Ubiquinone-8 <-> FAD + Ubiquinol-8 | cytosol | 1.3.99.1 | ((A15C_RS22800 or A15C_RS10005) and (A15C_RS22795 or A15C_RS22555 or WP_000775540.1 or A15C_RS10010)) or A15C_RS10020 or A15C_RS10015 | -